phospholipid biosynthesis CL(16:0/16:1(9Z)/16:1(9Z)/16:0) (PW001308)

Organism: Escherichia coli K-12 MG1655
Source: ECMDB

Proteins:
1-acyl-sn-glycerol-3-phosphate acyltransferase (plsC, b3018, P26647); Acyl carrier protein (acpP, b1094, P0A6A8); CDP-diacylglycerol--glycerol-3-phosphate 3-phosphatidyltransferase (pgsA, b1912, P0ABF8); CDP-diacylglycerol--serine O-phosphatidyltransferase (pssA, b2585, P23830); Cardiolipin synthase C (clsC, b1046, P75919); Glycerol-3-phosphate acyltransferase (plsB, b4041, P0A7A7); Glycerol-3-phosphate dehydrogenase [NAD(P)+] (gpsA, b3608, P0A6S7); Phosphatidate cytidylyltransferase (cdsA, b0175, P0ABG1); Phosphatidylglycerophosphatase A (pgpA, b0418, P18200); Phosphatidylglycerophosphatase B (pgpB, b1278, P0A924); Phosphatidylserine decarboxylase proenzyme (psd, b4160, P0A8K1)

Metabolites:
CDP-DG(19:1(9Z)/18:1(9Z)); CL(16:0/16:1(9Z)/16:1(9Z)/16:0); Carbon dioxide; Coenzyme A; Cytidine monophosphate; Cytidine triphosphate; DG(19:1(9Z)/18:1(9Z)/0:0); Dihydroxyacetone phosphate; Ethanolamine; Glycerol 3-phosphate; Hydrogen ion; L-Serine; LPA(18:1(9Z)/0:0); NADP; NADPH; Octadecenoyl-CoA (N-C18:1CoA); PE(16:1(9Z)/16:1(9Z)); PG(16:0/16:0); PGP(16:0/16:0); PGP(18:1(9Z)/18:1(9Z)); PS(16:1(9Z)/16:1(9Z)); PS(19:iso/18:1(9Z)); Phosphate; Pyrophosphate; Stearoyl-CoA; Water

Reactions of these enzymes among the pathway's metabolites:
1. Dihydroxyacetone phosphate + Hydrogen Ion + NADPH => NADP + Glycerol 3-phosphate; enzyme: Glycerol-3-phosphate dehydrogenase [NAD(P)+] (gpsA)
2. DG(19:1(9Z)/18:1(9Z)/0:0) + Hydrogen Ion + Cytidine triphosphate => Pyrophosphate + CDP-DG(19:1(9Z)/18:1(9Z)); enzyme: Phosphatidate cytidylyltransferase (cdsA)
3. CDP-DG(19:1(9Z)/18:1(9Z)) + Glycerol 3-phosphate => Hydrogen Ion + Cytidine monophosphate + PGP(18:1(9Z)/18:1(9Z)); enzyme: CDP-diacylglycerol--glycerol-3-phosphate 3-phosphatidyltransferase (pgsA)
4. CDP-DG(19:1(9Z)/18:1(9Z)) + Glycerol 3-phosphate => PGP(16:0/16:0) + Cytidine monophosphate + Hydrogen Ion; enzyme: CDP-diacylglycerol--glycerol-3-phosphate 3-phosphatidyltransferase (pgsA)
5. PGP(16:0/16:0) + Water => PG(16:0/16:0) + Phosphate; enzyme: Phosphatidylglycerophosphatase A (pgpA), Phosphatidylglycerophosphatase B (pgpB)
6. Hydrogen Ion + PS(16:1(9Z)/16:1(9Z)) => PE(16:1(9Z)/16:1(9Z)) + Carbon dioxide; enzyme: Phosphatidylserine decarboxylase proenzyme (psd)
7. PG(16:0/16:0) + PE(16:1(9Z)/16:1(9Z)) => Ethanolamine + CL(16:0/16:1(9Z)/16:1(9Z)/16:0); enzyme: Cardiolipin synthase C (clsC)